One subsystem of Path2Models BMID000000141597, a genome-scale metabolic model of Streptococcus parauberis (strain KCTC 11537): 8 reactions and 9 genes.
The model assigns no subsystems; reactions are grouped by the KEGG pathway of their KEGG reaction, so a group may be only a fragment of its pathway. Arrows are two-way because the pipeline did not curate directions.

1. L-Glutamate:ammonia ligase (ADP-forming), EC 6.3.1.2
   H(+) + L-glutamine zwitterion + ADP + phosphate <=> NH4(+) + ATP + L-glutamate  (intracellular)
   Genes: STP_1657 or MetaCyc_GHCN_1722_MONOMER
   KEGG R00253

2. L-Glutamate:NADP+ oxidoreductase (deaminating), EC 1.4.1.13, 1.4.1.2, 1.4.1.3, 1.4.1.4
   H2O + NADP(+) + L-glutamate <=> H(+) + NH4(+) + 2-oxoglutarate + NADPH  (intracellular)
   Genes: STP_0595 or MetaCyc_GHCN_629_MONOMER
   KEGG R00248

3. L-glutamate:NAD+ oxidoreductase (deaminating), EC 1.4.1.2, 1.4.1.3, 1.4.1.4
   H2O + NAD(+) + L-glutamate <=> H(+) + NADH(2-) + NH4(+) + 2-oxoglutarate  (intracellular)
   Genes: STP_0595
   KEGG R00243

4. L-glutamate:NAD+ oxidoreductase (transaminating), EC 1.4.1.14
   H(+) + NADH(2-) + 2-oxoglutarate + L-glutamine zwitterion <=> NAD(+) + 2 L-glutamate  (intracellular)
   Genes: STP_0595
   KEGG R00093

5. L-Glutamate:NADP+ oxidoreductase (transaminating), EC 1.4.1.13
   H(+) + 2-oxoglutarate + L-glutamine zwitterion + NADPH <=> NADP(+) + 2 L-glutamate  (intracellular)
   Genes: STP_0595
   KEGG R00114

6. Carbon-dioxide:ammonia ligase (ADP-forming,carbamate-phosphorylating), EC 6.3.4.16
   3 H(+) + carbamoyl phosphate(2-) + 2 ADP + phosphate <=> CO(2) + NH4(+) + H2O + 2 ATP  (intracellular)
   Genes: STP_1152 or MetaCyc_GHCN_598_MONOMER or MetaCyc_GHCN_599_MONOMER
   KEGG R00149

7. carbonate hydro-lyase (carbon-dioxide-forming), EC 1.6.5.4, 4.2.1.1
   H(+) + bicarbonate <=> CO(2) + H2O  (intracellular)
   Genes: STP_1701 or MetaCyc_GHCN_1766_MONOMER
   KEGG R00132, R10092

8. ATP:carbamate phosphotransferase, EC 2.7.2.2, 6.3.4.16
   ATP + carbamate <=> carbamoyl phosphate(2-) + ADP  (intracellular)
   Genes: STP_1152
   KEGG R01395

Genes: STP_0595, MetaCyc_GHCN_629_MONOMER, STP_1657, MetaCyc_GHCN_1722_MONOMER, STP_1701, MetaCyc_GHCN_1766_MONOMER, STP_1152, MetaCyc_GHCN_598_MONOMER, MetaCyc_GHCN_599_MONOMER

Subsystem: Nitrogen metabolism